De Novo Triacylglycerol Biosynthesis TG(20:3(8Z,11Z,14Z)/24:0/24:1(15Z)) (SMP0076785, PW077801)

Organism: Bos taurus
Category: Metabolic

Summary
A triglyceride (TG, triacylglycerol, TAG, or triacylglyceride) is an ester derived from glycerol and three fatty acids. Triglycerides are the main constituents of body fat in humans and other animals, as well as vegetable fat. They are also present in the blood to enable the bidirectional transference of adipose fat and blood glucose from the liver, and are a major component of human skin oils (Wikipedia). De novo biosynthesis of triglycerides is also known as the phosphatidic acid pathway, and it is mainly associated with the liver and adipose tissue. All membrane-localized enzymes are coloured dark green in the image. First, dihydroxyacetone phosphate (or glycerone phosphate) from glycolysis is used by the cytosolic enzyme glycerol-3-phosphate dehydrogenase [NAD(+)] to synthesize sn-glycerol 3-phosphate. Second, the mitochondrial outer membrane enzyme glycerol-3-phosphate acyltransferase esterifies an acyl-group to the sn-1 position of sn-glycerol 3-phosphate to form 1-acyl-sn-glycerol 3-phosphate (lysophosphatidic acid or LPA). The next three steps are localized to the endoplasmic reticulum membrane. The enzyme 1-acyl-sn-glycerol-3-phosphate acyltransferase converts LPA into phosphatidic acid (1,2-diacyl-sn-glycerol 3-phosphate) by esterifying an acyl-group to the sn-2 position of the glycerol backbone. Next, magnesium-dependent phosphatidate phosphatase catalyzes the conversion of phosphatidic acid into diacylglycerol. Last, the enzyme diacylglycerol O-acyltransferase synthesizes triacylglycerol from diacylglycerol and a fatty acyl-CoA.

Reactions
1. NADH + Dihydroxyacetone phosphate + Hydrogen Ion => NAD + Glycerol 3-phosphate; enzyme: Glycerol-3-phosphate dehydrogenase [NAD(+)], cytoplasmic (GPD1)
2. Dihomo-gamma-Linolenoyl-CoA + Glycerol 3-phosphate => Coenzyme A + LPA(20:3(8Z,11Z,14Z)/0:0); enzyme: Dihydroxyacetone phosphate acyltransferase (GNPAT)
3. Transport: LPA(20:3(8Z,11Z,14Z)/0:0) [Mitochondrial Outer Membrane] => LPA(20:3(8Z,11Z,14Z)/0:0) [Endoplasmic Reticulum Membrane]
4. Tetracosanoyl-CoA + LPA(20:3(8Z,11Z,14Z)/0:0) => Coenzyme A + PA(20:3(8Z,11Z,14Z)/24:0); enzyme: 1-acyl-sn-glycerol-3-phosphate acyltransferase alpha (AGPAT1)
5. Water + PA(20:3(8Z,11Z,14Z)/24:0) => DG(20:3(8Z,11Z,14Z)/24:0/0:0) + Phosphate; enzyme: Lipin 1 (LPIN1)
6. Nervonoyl-CoA + DG(20:3(8Z,11Z,14Z)/24:0/0:0) => Coenzyme A + TG(20:3(8Z,11Z,14Z)/24:0/24:1(15Z)); enzyme: Diacylglycerol O-acyltransferase 1 (DGAT1)

Linked pathways
Glycolysis via Dihydroxyacetone phosphate

Proteins
Glycerol-3-phosphate dehydrogenase [NAD(+)], cytoplasmic (GPD1, Q5EA88); Dihydroxyacetone phosphate acyltransferase (GNPAT, A4IF87); Lipin 1 (LPIN1, E1BPE8); Diacylglycerol O-acyltransferase 1 (DGAT1, Q8MK44); 1-acyl-sn-glycerol-3-phosphate acyltransferase alpha (AGPAT1, Q95JH2)

Metabolites
Coenzyme A; DG(20:3(8Z,11Z,14Z)/24:0/0:0); Dihomo-gamma-Linolenoyl-CoA; Dihydroxyacetone phosphate; Glycerol 3-phosphate; Hydrogen Ion; LPA(20:3(8Z,11Z,14Z)/0:0); NAD; NADH; Nervonoyl-CoA; PA(20:3(8Z,11Z,14Z)/24:0); Phosphate; TG(20:3(8Z,11Z,14Z)/24:0/24:1(15Z)); Tetracosanoyl-CoA; Water

References
PMID 8944226